Butanoate metabolism - Lactococcus garvieae ATCC 49156
KEGG pathway lgr00650
Organism: Lactococcus garvieae ATCC 49156 (Prokaryotes > Bacteria > Bacilli > Lactococcus)
Projected from a reference pathway through KEGG orthologs, so not all of it need apply to this organism.
Class: Metabolism > Carbohydrate metabolism

Reactions:
Acetyl-CoA <=> Acetoacetyl-CoA. 2 Acetyl-CoA <=> CoA + Acetoacetyl-CoA (R00238, EC 2.3.1.9). Catalysed by acetyl-CoA C-acetyltransferase: LCGT_1221.
Acetoacetyl-CoA + Acetyl-CoA => (S)-3-Hydroxy-3-methylglutaryl-CoA. (S)-3-Hydroxy-3-methylglutaryl-CoA + CoA <=> Acetyl-CoA + H2O + Acetoacetyl-CoA (R01978, EC 2.3.3.10). Catalysed by hydroxymethylglutaryl-CoA synthase: LCGT_1222.
Pyruvate => Acetyl-CoA. Acetyl-CoA + Formate <=> CoA + Pyruvate (R00212, EC 2.3.1.54). Catalysed by formate C-acetyltransferase: LCGT_0355.
Pyruvate => (S)-2-Acetolactate. (S)-2-Acetolactate + CO2 <=> 2 Pyruvate (R00226, EC 2.2.1.6). Catalysed by acetolactate synthase I/II/III large subunit: LCGT_1004.
(S)-2-Acetolactate => (R)-Acetoin. (S)-2-Acetolactate <=> (R)-Acetoin + CO2 (R02948, EC 4.1.1.5). Catalysed by acetolactate decarboxylase: LCGT_0820, LCGT_0972.
Pyruvate => Acetyl-CoA. 2 Reduced ferredoxin + Acetyl-CoA + CO2 + 2 H+ <=> 2 Oxidized ferredoxin + Pyruvate + CoA (R01196, EC 1.2.7.1). Catalysed by pyruvate-ferredoxin/flavodoxin oxidoreductase: LCGT_0303.
Butanal => Butanoyl-CoA. Butanal + CoA + NAD+ <=> Butanoyl-CoA + NADH + H+ (R01172, EC 1.2.1.10). Catalysed by acetaldehyde dehydrogenase / alcohol dehydrogenase: LCGT_1862.
